Cardiolipin Biosynthesis CL(13:0/i-13:0/i-14:0/i-21:0) (SMP0197264)

Organism: Homo sapiens
Category: Metabolite Pathway / Metabolic

Summary
Cardiolipin (CL) is an important component of the inner mitochondrial membrane where it constitutes about 20% of the total lipid composition. It is essential for the optimal function of numerous enzymes that are involved in mitochondrial energy metabolism (Wikipedia). Cardiolipin biosynthesis occurs mainly in the mitochondria, but there also exists an alternative synthesis route for CDP-diacylglycerol that takes place in the endoplasmic reticulum. This second route may supplement this pathway. All membrane-localized enzymes are coloured dark green in the image. First, dihydroxyacetone phosphate (or glycerone phosphate) from glycolysis is used by the cytosolic enzyme glycerol-3-phosphate dehydrogenase [NAD(+)] to synthesize sn-glycerol 3-phosphate. Second, the mitochondrial outer membrane enzyme glycerol-3-phosphate acyltransferase esterifies an acyl-group to the sn-1 position of sn-glycerol 3-phosphate to form 1-acyl-sn-glycerol 3-phosphate (lysophosphatidic acid or LPA). Third, the enzyme 1-acyl-sn-glycerol-3-phosphate acyltransferase converts LPA into phosphatidic acid (PA or 1,2-diacyl-sn-glycerol 3-phosphate) by esterifying an acyl-group to the sn-2 position of the glycerol backbone. PA is then transferred to the inner mitochondrial membrane to continue cardiolipin synthesis. Fourth, magnesium-dependent phosphatidate cytidylyltransferase catalyzes the conversion of PA into CDP-diacylglycerol. Fifth, CDP-diacylglycerol--glycerol-3-phosphate 3-phosphatidyltransferase synthesizes phosphatidylglycerophosphate (PGP). Sixth, phosphatidylglycerophosphatase and protein-tyrosine phosphatase dephosphorylates PGP to form phosphatidylglycerol (PG). Last, cardiolipin synthase catalyzes the synthesis of cardiolipin by transferring a phosphatidyl group from a second CDP-diacylglycerol to PG. It requires a divalent metal cation cofactor.

Proteins
Glycerol-3-phosphate dehydrogenase [NAD(+)], cytoplasmic (GPD1, P21695); 1-Acyl-sn-glycerol-3-phosphate acyltransferase epsilon (AGPAT5, Q9NUQ2); Phosphatidate cytidylyltransferase 2 (CDS2, O95674); CDP-diacylglycerol--glycerol-3-phosphate 3-phosphatidyltransferase, mitochondrial (PGS1, Q32NB8); Phosphatidylglycerophosphatase and protein-tyrosine phosphatase 1 (PTPMT1, Q8WUK0); Cardiolipin synthase (CRLS1, Q9UJA2); Glycerol-3-phosphate acyltransferase

Genes in the diagram
GPAM

Metabolites
CDP-DG(i-14:0/i-21:0); Coenzyme A; Cytidine monophosphate; Cytidine triphosphate; Dihydroxyacetone phosphate; Glycerol 3-phosphate; Hydrogen Ion; Isotridecanoyl-CoA; NAD; NADH; PG(16:0/16:0); Phosphate; Pyrophosphate; Tridecanoyl-CoA; Water

Reactions among these elements
1. Dihydroxyacetone phosphate + NADH => Glycerol 3-phosphate + NAD; catalyst: Glycerol-3-phosphate dehydrogenase [NAD(+)], cytoplasmic (GPD1)

References
PMID 16678169, PMID 21173190, PMID 22409430, PMID 18238778, PMID 16460752, PMID 24549054, PMID 7772607, PMID 14702039, PMID 17974005